Nucleotides and nucleic acids in Anaerococcus vaginalis PH9
Subsystem of EMBL GEMs Anaerococcus vaginalis PH9, a genome-scale metabolic model of Anaerococcus vaginalis PH9. It holds 6 reactions and 2 genes.
The model file names no subsystems; reactions are grouped by the subsystem or pathway that their identifiers have in BiGG, VMH, KEGG or MetaCyc, so a group may be only a fragment of its pathway.

1. NAD kinase  GTP, EC 2.7.1.23
   GTP + NAD+ => GDP + H+ + NADP+  (cytosol)
   Genes: WP_019115736.1

2. NAD kinase  dATP, EC 2.7.1.23
   DATP + NAD+ => DADP + H+ + NADP+  (cytosol)
   Genes: WP_019115736.1

3. NAD kinase  dGTP, EC 2.7.1.23
   DGTP + NAD+ => DGDP + H+ + NADP+  (cytosol)
   Genes: WP_019115736.1

4. NAD kinase  dCTP, EC 2.7.1.23
   DCTP + NAD+ => DCDP + H+ + NADP+  (cytosol)
   Genes: WP_019115736.1

5. NAD kinase  dTTP, EC 2.7.1.23
   DTTP + NAD+ => DTDP + H+ + NADP+  (cytosol)
   Genes: WP_019115736.1

6. Phosphoribosylaminoimidazole synthetase, EC 6.3.3.1
   ATP + 2-(Formamido)-N1-(5-phospho-D-ribosyl)acetamidine => ADP + 5-amino-1-(5-phospho-D-ribosyl)imidazole + H+ + Phosphate  (cytosol)
   Genes: WP_019116238.1